Nucleotides in an organism or community that the file does not name
Subsystem of SRR9222033.asm1 (Gibbons-Lab/2021_microbiome_course_data), a genome-scale metabolic model of an organism or community that the file does not name. It holds 5 reactions and 4 genes.
The model file names no subsystems; reactions are grouped by the subsystem or pathway that their identifiers have in BiGG, VMH, KEGG or MetaCyc, so a group may be only a fragment of its pathway.

1. Adenylate kinase (d form)
   DAMP + DATP <-> 2 DADP  (cytosol)
   Genes: k141_156_23 or k141_156_424

2. Adenylate kinase
   CMP + CTP <-> 2 CDP  (cytosol)
   Genes: k141_156_424

3. Adenylate kinase
   CTP + DCMP <-> CDP + DCDP  (cytosol)
   Genes: k141_156_424

4. Nucleoside-diphosphate kinase (ATP dIDP), EC 2.7.4.6
   ATP + DIDP; 2'-deoxyinosine-5'-diphosphate(3-) <-> ADP + DITP(4-)  (cytosol)
   Genes: k141_171_37 or k141_171_696 or (k141_171_37 and k141_171_696)

5. Sulfate adenylyltransferase, EC 2.7.7.4
   ATP + H+ + Sulfate -> Adenosine 5'-phosphosulfate + Diphosphate  (cytosol)